Reactions with no subsystem in Homo sapiens (part 17 of 112)
Subsystem of Male whole body metabolic reconstruction, Harvey. (Digital-Metabolic-Twin-Centre/gpuGEM), a genome-scale metabolic model of Homo sapiens. It holds 29188 reactions and 1280 genes.

- Gall_fad + Gall_pmtcoa => Gall_fadh2 + Gall_hdd2coa in the mitochondrion. Gall_HMR_3121, encoded by ACADVL or ACADL or ACADM or ACAD9.
- Gall_prostge2 <=> Gall_h2o + Gall_HC02203 in the mitochondrion. Gall_RE2078M, no gene assigned.
- Gall_h2o + Gall_fad + Gall_ttetddcoa => Gall_fadh2 + Gall_3ttetddcoa in the mitochondrion. Gall_FAOXC142C142OHm, encoded by ACADVL and HADHA.
- Gall_h2o + Gall_cholcoads => Gall_HC01459 in the mitochondrion. Gall_HMR_1644, encoded by HSD17B4.
- Gall_nadp + Gall_icit => Gall_h + Gall_nadph + Gall_HC01434 in the mitochondrion. Gall_r0423, encoded by IDH1 or IDH2.
- Gall_mmcoa_R <=> Gall_succoa in the mitochondrion. Gall_MMMm, encoded by MMUT.
- Gall_ibcoa + Gall_q10 => Gall_2mp2coa + Gall_q10h2 in the mitochondrion. Gall_r0560, encoded by ACADS.
- Gall_o2 + Gall_akg + Gall_pro_L => Gall_co2 + Gall_succ + Gall_4hpro_LT in the mitochondrion. Gall_HMR_4777, encoded by P4HA2 or P4HA1 or P4HA3.
- Gall_pyr + Gall_atp + Gall_hco3 => Gall_h + Gall_adp + Gall_pi + Gall_oaa in the mitochondrion. Gall_PCm, encoded by PC or PC.
- Gall_gtp + Gall_oaa => Gall_co2 + Gall_gdp + Gall_pep in the mitochondrion. Gall_PEPCKm, encoded by PCK2 or PCK1.
- Gall_fe2 + Gall_ppp9 => 2 Gall_h + Gall_pheme in the mitochondrion. Gall_FCLTm, encoded by FECH or FECH.
- Gall_o2 + Gall_CE5166 => Gall_h2o2 + Gall_cholcoads in the mitochondrion. Gall_RE3247M, encoded by ACOX1.
- Gall_mmcoa_R <=> Gall_mmcoa_S in the mitochondrion. Gall_MMEm, encoded by MCEE.
- Gall_ala_L + Gall_glx => Gall_pyr + Gall_gly in the mitochondrion. Gall_AGTim, encoded by AGXT2 or ETNPPL.
- Gall_icit => Gall_h2o + Gall_HC00342 in the mitochondrion. Gall_r0426, encoded by ACO2 or ACO1.
- Gall_fad + Gall_pro_L => Gall_h + Gall_fadh2 + Gall_1pyr5c in the mitochondrion. Gall_PROD2m, encoded by PRODH.
- Gall_fad + Gall_glyc3p => Gall_fadh2 + Gall_dhap in the mitochondrion. Gall_GLYC3PFADm, no gene assigned.
- Gall_h2o + Gall_cspg_a => Gall_Ser_Gly_Ala_X_Gly + Gall_cs_a in the compartment l. Gall_CSAPASEly, no gene assigned.
- Gall_h2o + Gall_cspg_b => Gall_Ser_Gly_Ala_X_Gly + Gall_cs_b in the compartment l. Gall_CSBPASEly, no gene assigned.
- Gall_paps + Gall_galside_hs => Gall_h + Gall_pap + Gall_sgalside_hs in the Golgi apparatus. Gall_GAL3ST11, encoded by GAL3ST1.
- Gall_udpacgal + Gall_Ser_Thr => Gall_h + Gall_udp + Gall_Tn_antigen in the Golgi apparatus. Gall_GALNTg, encoded by GALNT8 or GALNT12 or GALNT1 or GALNT9 or GALNT4 or GALNT10 or GALNT13 or GALNT6 or GALNT15 or GALNT5 or GALNT10 or GALNT2 or GALNT7 or GALNT8 or GALNT14 or GALNT11 or GALNT3.
- Gall_udpgal + Gall_Tn_antigen => Gall_h + Gall_udp + Gall_T_antigen in the Golgi apparatus. Gall_N3Tg, encoded by C1GALT1.
- Gall_T_antigen + Gall_uacgam => Gall_h + Gall_udp + Gall_core2 in the Golgi apparatus. Gall_CORE2GTg, encoded by GCNT3 or GCNT1 or GCNT4.
- Gall_uacgam + Gall_core2 => Gall_h + Gall_udp + Gall_gncore2 in the Golgi apparatus. Gall_A4GNT2g, encoded by A4GNT.
- Gall_core2 + Gall_cmpacna => Gall_h + Gall_cmp + Gall_ksii_core2_pre1 in the Golgi apparatus. Gall_S23T2g, encoded by ST3GAL4 or ST3GAL1 or ST3GAL2 or ST3GAL1.
- Gall_udpgal + Gall_ksii_core2_pre1 => Gall_h + Gall_udp + Gall_ksii_core2_pre2 in the Golgi apparatus. Gall_G14T2g, encoded by B4GALT3 or B4GALT1 or B4GALT2 or B4GALT2 or B4GALT5.
- Gall_uacgam + Gall_ksii_core2_pre2 => Gall_h + Gall_udp + Gall_ksii_core2_pre3 in the Golgi apparatus. Gall_AG13T1g, encoded by B4GAT1 or B3GNT2 or B3GNT7 or B3GNT8 or B3GNT8 or QTGAL or B3GNT3 or B3GNT2 or B3GNT4.
- Gall_udpgal + Gall_ksii_core2_pre3 => Gall_h + Gall_udp + Gall_ksii_core2_pre4 in the Golgi apparatus. Gall_G14T3g, encoded by B4GALT3 or B4GALT1 or B4GALT2 or B4GALT2 or B4GALT5.
- Gall_uacgam + Gall_ksii_core2_pre4 => Gall_h + Gall_udp + Gall_ksii_core2_pre5 in the Golgi apparatus. Gall_AG13T2g, encoded by B3GNT4 or B3GNT8 or B4GAT1 or QTGAL or B3GNT8 or B3GNT7 or B3GNT3 or B3GNT2 or B3GNT2.
- Gall_ksii_core2_pre5 + Gall_paps => Gall_h + Gall_ksii_core2_pre6 + Gall_pap in the Golgi apparatus. Gall_S6T1g, encoded by CHST5 or CHST2 or CHST5 or CHST4 or CHST6.
- Gall_udpgal + Gall_ksii_core2_pre6 => Gall_h + Gall_udp + Gall_ksii_core2_pre7 in the Golgi apparatus. Gall_G14T4g, encoded by B4GALT3 or B4GALT1 or B4GALT2 or B4GALT2 or B4GALT5.
- Gall_uacgam + Gall_ksii_core2_pre7 => Gall_h + Gall_udp + Gall_ksii_core2_pre8 in the Golgi apparatus. Gall_AG13T3g, encoded by B3GNT3 or B4GAT1 or B3GNT8 or B3GNT2 or B3GNT4 or B3GNT8 or B3GNT2 or B3GNT7 or QTGAL.
- Gall_ksii_core2_pre8 + Gall_paps => Gall_h + Gall_ksii_core2_pre9 + Gall_pap in the Golgi apparatus. Gall_S6T2g, encoded by CHST5 or CHST2 or CHST5 or CHST4 or CHST6.
- Gall_udpgal + Gall_ksii_core2_pre9 => Gall_h + Gall_udp + Gall_ksii_core2_pre10 in the Golgi apparatus. Gall_G14T5g, encoded by B4GALT5 or B4GALT1 or B4GALT2 or B4GALT2 or B4GALT3.
- Gall_ksii_core2_pre10 + Gall_paps => Gall_h + Gall_pap + Gall_ksii_core2 in the Golgi apparatus. Gall_S6T3g, encoded by CHST1 or CHST3.
- Gall_cmpacna + Gall_Tn_antigen => Gall_h + Gall_cmp + Gall_sTn_antigen in the Golgi apparatus. Gall_NS26Tg, encoded by ST6GALNAC1.
- Gall_udpgal + Gall_xser => Gall_h + Gall_udp + Gall_lxser in the Golgi apparatus. Gall_GALTg, encoded by B4GALT7.
- Gall_udpgal + Gall_lxser => Gall_h + Gall_udp + Gall_l2xser in the Golgi apparatus. Gall_GALT2g, encoded by B3GALT6.
- Gall_l2xser + Gall_udpglcur => Gall_h + Gall_udp + Gall_cs_hs_linkage in the Golgi apparatus. Gall_GLCATg, encoded by B3GAT1 or B3GAT2 or B3GAT1 or B3GAT3.
- Gall_udpacgal + Gall_cs_hs_linkage => Gall_h + Gall_udp + Gall_cs_pre in the Golgi apparatus. Gall_GALNACT1g, encoded by CSGALNACT1 or CSGALNACT2.
- 2 Gall_paps + Gall_cs_pre => 2 Gall_h + 2 Gall_pap + Gall_cs_a_b_e_pre1 in the Golgi apparatus. Gall_S4T1g, encoded by CHST14 or CHST11 or CHST13 or CHST12.
- Gall_cs_a_b_e_pre1 + Gall_udpglcur => Gall_h + Gall_udp + Gall_cs_a_b_pre2 in the Golgi apparatus. Gall_GLCAT2g, encoded by CHPF2 or (CHPF and CHSY1) or CHSY3.
- Gall_uacgam + Gall_cs_a_b_pre2 => Gall_h + Gall_udp + Gall_cs_a_b_pre3 in the Golgi apparatus. Gall_GALNACT2g, encoded by (CHPF and CHSY1) or CHSY3 or CSGALNACT2 or CSGALNACT1.
- Gall_paps + Gall_cs_a_b_pre3 => Gall_h + Gall_cspg_a + Gall_pap in the Golgi apparatus. Gall_S4T2g, encoded by CHST14 or CHST11 or CHST13 or CHST12.
- 2 Gall_paps + Gall_cs_pre => 2 Gall_h + 2 Gall_pap + Gall_cs_c_d_e_pre1 in the Golgi apparatus. Gall_S6T19g, encoded by CHST3 or CHST7.
- Gall_udpglcur + Gall_cs_c_d_e_pre1 => Gall_h + Gall_udp + Gall_cs_c_pre2 in the Golgi apparatus. Gall_GLCAT3g, encoded by CHPF2 or (CHPF and CHSY1) or CHSY3.
- Gall_uacgam + Gall_cs_c_pre2 => Gall_h + Gall_udp + Gall_cs_c_pre3 in the Golgi apparatus. Gall_GALNACT3g, encoded by (CHPF and CHSY1) or CHSY3 or CSGALNACT2 or CSGALNACT1.
- Gall_paps + Gall_cs_c_pre3 => Gall_h + Gall_cspg_c + Gall_pap in the Golgi apparatus. Gall_S6T20g, encoded by CHST3 or CHST7.
- Gall_uacgam + Gall_cs_hs_linkage => Gall_h + Gall_udp + Gall_hs_pre1 in the Golgi apparatus. Gall_GLCNACT1g, encoded by EXTL3 or EXTL2.
- Gall_udpglcur + Gall_hs_pre1 => Gall_h + Gall_udp + Gall_hs_pre2 in the Golgi apparatus. Gall_GLCAT6g, encoded by (EXT1 and EXT2) or (EXT1 and EXT2).
- Gall_uacgam + Gall_hs_pre2 => Gall_h + Gall_udp + Gall_hs_pre3 in the Golgi apparatus. Gall_GLCNACT2g, encoded by (EXT1 and EXT2) or EXTL3 or (EXT1 and EXT2) or EXTL1.
- Gall_udpglcur + Gall_hs_pre3 => Gall_h + Gall_udp + Gall_hs_pre4 in the Golgi apparatus. Gall_GLCAT7g, encoded by (EXT1 and EXT2) or (EXT1 and EXT2).
- Gall_uacgam + Gall_hs_pre4 => Gall_h + Gall_udp + Gall_hs_pre5 in the Golgi apparatus. Gall_GLCNACT3g, encoded by (EXT1 and EXT2) or EXTL3 or (EXT1 and EXT2) or EXTL1.
- Gall_udpglcur + Gall_hs_pre5 => Gall_h + Gall_udp + Gall_hs_pre6 in the Golgi apparatus. Gall_GLCAT8g, encoded by (EXT1 and EXT2) or (EXT1 and EXT2).
- Gall_uacgam + Gall_hs_pre6 => Gall_h + Gall_udp + Gall_hs_pre7 in the Golgi apparatus. Gall_GLCNACT4g, encoded by (EXT1 and EXT2) or EXTL3 or (EXT1 and EXT2) or EXTL1.
- Gall_udpglcur + Gall_hs_pre7 => Gall_h + Gall_udp + Gall_hs_pre8 in the Golgi apparatus. Gall_GLCAT9g, encoded by (EXT1 and EXT2) or (EXT1 and EXT2).
- Gall_uacgam + Gall_hs_pre8 => Gall_h + Gall_udp + Gall_hs_pre9 in the Golgi apparatus. Gall_GLCNACT5g, encoded by (EXT1 and EXT2) or EXTL3 or (EXT1 and EXT2) or EXTL1.
- Gall_h2o + Gall_ha => Gall_glcur + Gall_ha_deg1 in the compartment l. Gall_GLCAASE8ly, encoded by GUSB or HYAL3.
- Gall_h2o + Gall_ha_deg1 => Gall_acgam + Gall_ha_pre1 in the compartment l. Gall_NACHEX27ly, encoded by (HEXA and HEXB) or HEXA or HEXB.
- 2 Gall_h2o + Gall_ha_pre1 => Gall_acgam + Gall_glcur in the compartment l. Gall_GLCAASE9ly, encoded by GUSB.
- Gall_h2o + Gall_hs_deg3 => Gall_acgam + Gall_hs_deg4 in the compartment l. Gall_GLCNACASE1ly, encoded by NAGLU.
- Gall_h2o + Gall_hs_deg4 => Gall_hs_deg5 + Gall_idour in the compartment l. Gall_IDOAASE1ly, encoded by IDUA.
- Gall_h2o + Gall_hs_deg8 => Gall_acgam + Gall_hs_deg9 in the compartment l. Gall_GLCNACASE2ly, encoded by NAGLU.
- Gall_h2o + Gall_hs_deg9 => Gall_glcur + Gall_hs_deg10 in the compartment l. Gall_GLCAASE1ly, encoded by GUSB.
- Gall_h2o + Gall_hs_deg14 => Gall_acgam + Gall_hs_deg15 in the compartment l. Gall_GLCNACASE3ly, encoded by NAGLU.
- Gall_h2o + Gall_hs_deg15 => Gall_h + Gall_so4 + Gall_hs_deg16 in the compartment l. Gall_S2TASE1ly, encoded by IDS or IDS.
- Gall_h2o + Gall_hs_deg16 => Gall_idour + Gall_hs_deg17 in the compartment l. Gall_IDOAASE2ly, encoded by IDUA.
- Gall_h2o + Gall_hs_deg20 => Gall_acgam + Gall_hs_deg21 in the compartment l. Gall_GLCNACASE4ly, encoded by NAGLU.
- Gall_h2o + Gall_hs_deg21 => Gall_h + Gall_so4 + Gall_hs_deg22 in the compartment l. Gall_S2TASE2ly, encoded by IDS or IDS.
- Gall_h2o + Gall_hs_deg22 => Gall_idour + Gall_hs_deg23 in the compartment l. Gall_IDOAASE3ly, encoded by IDUA.
- Gall_4hbz + Gall_decdp => Gall_3dphb + Gall_ppi in the mitochondrion. Gall_HBZOPT10m, encoded by COQ2.
- Gall_h2o + Gall_hspg => Gall_Ser_Gly_Ala_X_Gly + Gall_hs in the compartment l. Gall_HSPASEly, no gene assigned.
- Gall_gthrd + Gall_leuktrA4 => Gall_leuktrC4 in the endoplasmic reticulum. Gall_LTC4Sr, encoded by LTC4S or MGST3 or LTC4S or MGST2.
- Gall_h2o + Gall_leuktrC4 <=> Gall_glu_L + Gall_leuktrD4 in the endoplasmic reticulum. Gall_GGT5r, encoded by GGT5.
- Gall_atp + Gall_dcdp => Gall_adp + Gall_dctp in the mitochondrion. Gall_NDPK7m, encoded by NME4.
- Gall_h2o + Gall_amp => Gall_pi + Gall_adn in the compartment l. Gall_NTD7l, encoded by ACP2 or ACP3 or ACP6 or ACP5.
- Gall_prostgh2 <=> Gall_prostgd2 in the endoplasmic reticulum. Gall_PGDIr, encoded by PTGDS or HPGDS.
- Gall_prostgh2 <=> Gall_prostge2 in the endoplasmic reticulum. Gall_PGESr, encoded by PTGES2 or PTGES2 or PTGES or PTGES2 or PTGES or PTGES2.
- Gall_prostgh2 <=> Gall_prostgi2 in the endoplasmic reticulum. Gall_PGISr, encoded by PTGIS.
- Gall_h2o + Gall_ksii_core2 => Gall_acnam + Gall_ksii_core2_deg1 in the compartment l. Gall_SIAASE3ly, encoded by CTSA and GLB1 and GALNS and NEU1.
- Gall_bilirub + Gall_udpglcur <=> Gall_bilglcur + Gall_udp in the endoplasmic reticulum. Gall_UGT1A10r, encoded by UGT1A8.
- Gall_h2o + Gall_udp => Gall_h + Gall_pi + Gall_ump in the endoplasmic reticulum. Gall_NDP7er, encoded by CANT1 or ENTPD5 or ENTPD4.
- Gall_nadp + Gall_g6p <=> Gall_h + Gall_nadph + Gall_6pgl in the endoplasmic reticulum. Gall_G6PDH2rer, encoded by H6PD or G6PD.
- Gall_h2o + Gall_6pgl => Gall_h + Gall_6pgc in the endoplasmic reticulum. Gall_PGLer, encoded by H6PD.
- Gall_nadp + Gall_6pgc => Gall_nadph + Gall_co2 + Gall_ru5p_D in the endoplasmic reticulum. Gall_GNDer, encoded by PGD.
- 1.5 Gall_o2 + Gall_andrstrn + Gall_h + Gall_nadph => 2 Gall_h2o + Gall_nadp + Gall_eandrstrn in the endoplasmic reticulum. Gall_HSD17B9r, encoded by HSD17B7.
- Gall_h + Gall_nadh + Gall_eandrstrn => Gall_h2o + Gall_nad + Gall_andrstandn in the endoplasmic reticulum. Gall_HSD3B2r, encoded by HSD3B2.
- Gall_h + Gall_nadh + Gall_andrstandn <=> Gall_andrstrn + Gall_nad in the endoplasmic reticulum. Gall_HSD3A1r, encoded by AKR1C4.
- Gall_nad + Gall_dhea => Gall_h + Gall_nadh + Gall_andrstndn in the endoplasmic reticulum. Gall_HSD3B12r, encoded by HSD3B2.
- Gall_h + Gall_nadh + Gall_andrstndn => Gall_nad + Gall_tststerone in the endoplasmic reticulum. Gall_HSD17B2r, encoded by HSD17B2.
- Gall_nad + Gall_xol7a <=> Gall_h + Gall_nadh + Gall_xol7aone in the endoplasmic reticulum. Gall_RE1796R, encoded by HSD3B1 or HSD3B2.
- Gall_o2 + Gall_h + Gall_nadph + Gall_xol24oh => Gall_h2o + Gall_nadp + Gall_xoltri24 in the endoplasmic reticulum. Gall_P45039A1r, encoded by CYP39A1.
- Gall_h2o + 0.1 Gall_dolglcp_L => Gall_h + 0.1 Gall_dolp_L + Gall_glc_D in the endoplasmic reticulum. Gall_DOLGPP_Ler, no gene assigned.
- Gall_h2o + 0.1 Gall_dolp_L => Gall_pi + 0.1 Gall_dolichol_L in the endoplasmic reticulum. Gall_DOLPGT3_Ler, encoded by ALG10.
- Gall_o2 + Gall_h + Gall_nadph + Gall_chsterol => Gall_h2o + Gall_nadp + Gall_xol24oh in the endoplasmic reticulum. Gall_P45046A1r, encoded by CYP46A1.
- Gall_h2o + Gall_ppi => Gall_h + 2 Gall_pi in the endoplasmic reticulum. Gall_PPAer, encoded by G6PC1 or G6PC3 or G6PC2.
- Gall_o2 + Gall_h + Gall_nadph + Gall_xol27oh => Gall_h2o + Gall_nadp + Gall_xoltri27 in the endoplasmic reticulum. Gall_P4507B12r, encoded by CYP7B1.
- Gall_h2o + Gall_HC02025 => Gall_h + Gall_chsterol + Gall_lnlnca in the endoplasmic reticulum. Gall_r1181, encoded by LIPA or CEL.
- Gall_chsterol + Gall_lnlncgcoa => Gall_coa + Gall_HC02025 in the endoplasmic reticulum. Gall_r1169, encoded by SOAT1 or SOAT2.
- Gall_accoa + Gall_crn <=> Gall_coa + Gall_acrn in the endoplasmic reticulum. Gall_CSNATer, encoded by CRAT.
- Gall_atp + Gall_coa + Gall_tmndnc => Gall_amp + Gall_ppi + Gall_tmndnccoa in the endoplasmic reticulum. Gall_RE3132R, encoded by SLC27A2 or ACSL4 or ACSL3 or ACSL1 or ACSL5 or ACSL6.
- Gall_crn + Gall_tmndnccoa <=> Gall_coa + Gall_tmndnccrn in the endoplasmic reticulum. Gall_HMR_2866, encoded by CRAT.
- Gall_coa + Gall_lnlncgcrn <=> Gall_crn + Gall_lnlncgcoa in the endoplasmic reticulum. Gall_HMR_2886, encoded by CRAT.
- Gall_o2 + Gall_h + Gall_nadh + Gall_xol7aone => Gall_h2o + Gall_nad + Gall_xoldiolone in the endoplasmic reticulum. Gall_P4508B13r, encoded by CYP8B1.
- Gall_h2o + Gall_nad + Gall_CE2053 <=> 2 Gall_h + Gall_nadh + Gall_leuktrB4wcooh in the endoplasmic reticulum. Gall_RE3012R, encoded by ALDH3A2 or ALDH3A1.
- Gall_o2 + Gall_h + Gall_nadph + Gall_sql => Gall_h2o + Gall_nadp + Gall_Ssq23epx in the endoplasmic reticulum. Gall_SQLEr, encoded by SQLE.
- Gall_Ssq23epx => Gall_lanost in the endoplasmic reticulum. Gall_LNSTLSr, encoded by LSS.
- Gall_h2o + Gall_h + Gall_leuktrB4wcooh <=> Gall_CE3554 in the endoplasmic reticulum. Gall_RE3016R, no gene assigned.
- Gall_h2o + Gall_crm_hs => Gall_sphings + Gall_Rtotal in the endoplasmic reticulum. Gall_ACER11r, encoded by ACER1 or ACER3.
- Gall_h2o + Gall_dhcrm_hs => Gall_sphgn + Gall_Rtotal in the endoplasmic reticulum. Gall_ACER12r, encoded by ACER1 or ACER3.
- Gall_h2o + Gall_coke => Gall_h + Gall_bz + Gall_egme in the endoplasmic reticulum. Gall_COKECBESr, encoded by CES2.
- Gall_h + Gall_nadph + 2 Gall_frdp => Gall_nadp + 2 Gall_ppi + Gall_sql in the endoplasmic reticulum. Gall_SQLSr, encoded by FDFT1.
- Gall_nadp + Gall_xol7a => Gall_h + Gall_nadph + Gall_xol7aone in the endoplasmic reticulum. Gall_HSD3B7P, encoded by HSD3B7.
- Gall_h + Gall_nadph + Gall_tststerone => Gall_5adtststerone + Gall_nadp in the endoplasmic reticulum. Gall_SR5ARr, encoded by SRD5A2 or SRD5A1.
- Gall_o2 + Gall_h + Gall_nadph + Gall_estrone => Gall_h2o + Gall_nadp + Gall_C05300 in the endoplasmic reticulum. Gall_RE2235R, encoded by CYP1A1 or CYP1A2 or CYP2E1 or CYP3A4 or CYP2C8 or CYP2D6 or CYP2A6 or CYP19A1 or CYP2C9 or CYP4B1 or CYP2B6 or CYP3A5 or CYP2A7 or CYP3A7 or CYP2F1 or CYP2C18 or CYP2J2 or CYP4F8 or CYP1B1 or CYP2A13 or CYP4Z1 or CYP4X1 or CYP2S1 or CYP3A43 or CYP4F11 or CYP4F12.
- Gall_h + Gall_nadh + Gall_C05300 => Gall_nad + Gall_estriol in the endoplasmic reticulum. Gall_ESTR2r, no gene assigned.
- Gall_nad + Gall_xol27oh <=> Gall_h + Gall_nadh + Gall_xol7aone in the endoplasmic reticulum. Gall_RE2814R, no gene assigned.
- Gall_nad + Gall_leuktrB4woh <=> Gall_h + Gall_nadh + Gall_CE2053 in the endoplasmic reticulum. Gall_RE3011R, no gene assigned.
- Gall_o2 + Gall_h + Gall_nadph + Gall_leuktrB4woh => Gall_h2o + Gall_nadp + Gall_CE2056 in the endoplasmic reticulum. Gall_RE3014R, encoded by CYP4F2 or CYP4F3 or CYP4F22.
- Gall_o2 + Gall_h + Gall_nadph + Gall_CE2056 => Gall_h2o + Gall_nadp + Gall_CE3554 in the endoplasmic reticulum. Gall_RE3015R, encoded by CYP4F2 or CYP4F3 or CYP4F22.
- Gall_h + Gall_nad + Gall_M01075 => Gall_nadh + Gall_andrstndn in the endoplasmic reticulum. Gall_HMR_1971, encoded by HSD3B1 or HSD3B2.
- Gall_h + Gall_udpglcur => Gall_co2 + Gall_udpxyl in the endoplasmic reticulum. Gall_HMR_4124, encoded by UXS1.
- Gall_udpxyl + Gall_Ser_Gly_Ala_X_Gly => Gall_h + Gall_udp + Gall_xser in the endoplasmic reticulum. Gall_XYLTer, encoded by XYLT1 or XYLT2.
- Gall_nad + Gall_dhea => Gall_h + Gall_nadh + Gall_M01075 in the endoplasmic reticulum. Gall_HMR_1968, encoded by HSD3B1 or HSD3B2.
- Gall_bilirub + 2 Gall_udpglcur => Gall_bildglcur + 2 Gall_udp in the endoplasmic reticulum. Gall_UGT1A2r, encoded by UGT1A10 or UGT1A8 or UGT1A6 or UGT1A5 or UGT1A9 or UGT1A1 or UGT1A3 or UGT1A7 or UGT1A4.
- Gall_nad + Gall_lac_L <=> Gall_h + Gall_nadh + Gall_pyr in the compartment x. Gall_r0173, encoded by LDHB or LDHA or LDHC.
- Gall_h + Gall_coa + Gall_arachd => Gall_h2o + Gall_arachdcoa in the compartment x. Gall_r0308, encoded by ACOT7 or ACOT2 or PPT1 or ACOT4 or ACOT1 or PPT2.
- 5 Gall_nad + 5 Gall_coa + Gall_o2 + 5 Gall_h2o + Gall_strdnccoa => 5 Gall_h + 5 Gall_nadh + 5 Gall_accoa + Gall_occoa + Gall_h2o2 in the compartment x. Gall_FAOXC18480x, encoded by (ACOX1 and HSD17B4 and ACAA1) or (ACAA1 and ACOX1 and EHHADH) or (ACOX1 and ACAA1 and EHHADH) or (HSD17B4 and ACAA1 and ACOX1).
- 2 Gall_h2o2 => Gall_o2 + 2 Gall_h2o in the compartment x. Gall_CATp, encoded by CAT.
- Gall_o2 + Gall_h2o + Gall_sarcs => Gall_h2o2 + Gall_gly + Gall_fald in the compartment x. Gall_SARCOXp, encoded by PIPOX.
- Gall_gly + Gall_dgcholcoa => Gall_coa + Gall_dgchol in the compartment x. Gall_BAAT3x, encoded by BAAT.
- Gall_crn + Gall_ppcoa <=> Gall_coa + Gall_pcrn in the compartment x. Gall_CSNAT3x, encoded by CRAT.
- 8 Gall_coa + 7 Gall_dhcholoylcoa + 2 Gall_h2o + 3 Gall_co2 => 7 Gall_dgcholcoa + 8 Gall_ppcoa in the compartment x. Gall_SCP2x, encoded by SCP2.
- Gall_coa + Gall_cholcoaone => Gall_cholcoa + Gall_ppcoa in the compartment x. Gall_SCPx, encoded by SCP2.
- Gall_cholcoa + Gall_taur => Gall_coa + Gall_tchola in the compartment x. Gall_BAAT2x, encoded by BAAT.
- Gall_coa + Gall_atp + Gall_thcholstoic => Gall_cholcoar + Gall_amp + Gall_ppi in the compartment x. Gall_VLCSp, encoded by SLC27A2.
- Gall_cholcoar => Gall_cholcoas in the compartment x. Gall_AMACRp, encoded by AMACR or AMACR.
- Gall_o2 + Gall_fadh2 + Gall_cholcoas => Gall_fad + 2 Gall_h2o + Gall_cholcoads in the compartment x. Gall_ACOX2x, encoded by ACOX2.
- Gall_h2o + Gall_cholcoads => Gall_HC01459 in the compartment x. Gall_r0744, encoded by HSD17B4.
- Gall_nad + Gall_HC01459 => Gall_h + Gall_nadh + Gall_cholcoaone in the compartment x. Gall_r0743, encoded by HSD17B4.
- Gall_nad + Gall_mal_L <=> Gall_h + Gall_nadh + Gall_oaa in the compartment x. Gall_MDHx, no gene assigned.
- 2 Gall_h + Gall_hmgcoa + 2 Gall_nadph => Gall_coa + 2 Gall_nadp + Gall_mev_R in the compartment x. Gall_HMR_4630, encoded by HMGCR.
- Gall_nadp + Gall_icit => Gall_akg + Gall_co2 + Gall_nadph in the compartment x. Gall_ICDHyp, encoded by IDH1.
- Gall_o2 + Gall_akg + Gall_phytcoa => Gall_co2 + Gall_phyt2ohcoa + Gall_succ in the compartment x. Gall_PHYHx, encoded by PHYH.
- Gall_h2o + Gall_nadp + Gall_phyt2ohcoa => 2 Gall_h + Gall_nadph + Gall_formcoa + Gall_prist in the compartment x. Gall_FAOXC15NADPx, encoded by HACL1 and ALDH3A2.
- Gall_nad + Gall_glyc3p <=> Gall_h + Gall_nadh + Gall_dhap in the compartment x. Gall_r0202, encoded by GPD1.
- Gall_h2o + Gall_ppi => Gall_h + 2 Gall_pi in the compartment x. Gall_r0009, encoded by LHPP or PPA2 or PPA1.
- Gall_o2 + Gall_h2o + Gall_asp_D => Gall_h2o2 + Gall_oaa + Gall_nh4 in the compartment x. Gall_DASPO1p, encoded by DDO or DDO.
- 0.5 Gall_o2 + Gall_dhcholestancoa => Gall_dhcholoylcoa + Gall_h2o in the compartment x. Gall_AMACR2p, encoded by AMACR or AMACR.
- Gall_occoa + Gall_crn => Gall_coa + Gall_c8crn in the compartment x. Gall_r0637, encoded by CROT.
- Gall_thbpt4acam <=> Gall_h2o + Gall_CE2705 in the nucleus. Gall_RE0830N, encoded by PCBD1 or PCBD2.
- Gall_CE5236 <=> Gall_CE2705 in the nucleus. Gall_RE2660N, encoded by PCBD1 or PCBD2.
- Gall_thbpt4acam <=> Gall_h2o + Gall_CE5236 in the nucleus. Gall_RE1709N, encoded by PCBD1 or PCBD2.
- Gall_CE5166 <=> Gall_cholcoar in the mitochondrion. Gall_RE2624M, encoded by AMACR.
- Gall_crm_hs + Gall_udpgal => Gall_h + Gall_udp + Gall_galside_hs in the endoplasmic reticulum. Gall_RE2677R, encoded by UGT8 or B4GALT6.
- Gall_atp + Gall_dtmp => Gall_adp + Gall_dtdp in the mitochondrion. Gall_DTMPKm, encoded by DTYMK.
- Gall_atp + Gall_dtdp => Gall_adp + Gall_dttp in the mitochondrion. Gall_NDPK4m, encoded by NME4.
- Gall_cit <=> Gall_icit in the cytosol. Gall_ACONT, encoded by ACO2 or ACO1.
- Gall_2pg <=> Gall_h2o + Gall_pep in the cytosol. Gall_ENO, encoded by ENO1 or ENO3 or ENO3 or ENO2.
- Gall_h2o + Gall_nadp + Gall_34dhmald <=> 2 Gall_h + Gall_nadph + Gall_34dhoxmand in the cytosol. Gall_34DHXMANDACOX_NADP_, encoded by ALDH3B1 or ALDH3B2.
- Gall_amet + Gall_34dhoxmand <=> Gall_h + Gall_ahcys + Gall_3mox4hoxm in the cytosol. Gall_HMR_6755, encoded by COMT or LRTOMT.
- Gall_amet + Gall_gudac <=> Gall_h + Gall_ahcys + Gall_creat in the cytosol. Gall_GACMTRc, encoded by GAMT or GAMT.
- Gall_amet + Gall_ethamp <=> Gall_h + Gall_ahcys + Gall_HC00718 in the cytosol. Gall_r0480, no gene assigned.
- Gall_amet + Gall_HC00718 <=> 2 Gall_h + Gall_ahcys + Gall_HC01842 in the cytosol. Gall_r0788, no gene assigned.
- Gall_amet + Gall_HC01842 <=> Gall_ahcys + Gall_cholp in the cytosol. Gall_r0789, no gene assigned.
- Gall_h2o + Gall_ahcys <=> Gall_adn + Gall_hcys_L in the cytosol. Gall_AHC, no gene assigned.
- Gall_pi + Gall_adn <=> Gall_ade + Gall_r1p in the cytosol. Gall_PUNP1, encoded by PNP.
- Gall_ade + Gall_prpp => Gall_amp + Gall_ppi in the cytosol. Gall_ADPT, encoded by APRT.
- Gall_amp + Gall_gtp <=> Gall_adp + Gall_gdp in the cytosol. Gall_ADK3, encoded by AK5 or AK5.
- Gall_h2o + Gall_adp => Gall_h + Gall_pi + Gall_amp in the cytosol. Gall_r0028, encoded by ENTPD1 or ENTPD3 or ENTPD8.
- Gall_h2o + Gall_h + Gall_amp => Gall_nh4 + Gall_imp in the cytosol. Gall_AMPDA, encoded by AMPD2 or AMPD1 or AMPD2 or AMPD3 or AMPD2.
- Gall_nh4 + Gall_nadp + Gall_imp <=> 2 Gall_h + Gall_nadph + Gall_gmp in the cytosol. Gall_r0276, encoded by GMPR2 or GMPR.
- Gall_atp + Gall_gmp <=> Gall_adp + Gall_gdp in the cytosol. Gall_GK1, encoded by GUK1.
- Gall_atp + Gall_udp <=> Gall_adp + Gall_utp in the cytosol. Gall_NDPK2, encoded by (NME2 and NME1) or (NME1 and NME2).
- Gall_atp + Gall_cdp <=> Gall_adp + Gall_ctp in the cytosol. Gall_NDPK3, encoded by NME4 or NME6.
- Gall_atp + Gall_dudp <=> Gall_adp + Gall_dutp in the cytosol. Gall_NDPK6, encoded by NME4 or NME6.
- Gall_atp + Gall_dcdp <=> Gall_adp + Gall_dctp in the cytosol. Gall_NDPK7, encoded by NME4.
- Gall_atp + Gall_idp <=> Gall_adp + Gall_itp in the cytosol. Gall_NDPK9, encoded by (NME2 and NME1) or (NME1 and NME2).
- Gall_atp + Gall_3pg <=> Gall_adp + Gall_13dpg in the cytosol. Gall_PGK, encoded by PGK1 or MIA3 or PGK2.
- Gall_pi + Gall_nad + Gall_g3p <=> Gall_h + Gall_nadh + Gall_13dpg in the cytosol. Gall_GAPD, encoded by GAPDH or GAPDHS.
- Gall_h2o + Gall_13dpg => Gall_h + Gall_pi + Gall_3pg in the cytosol. Gall_ACYP, encoded by RWDD2A or ACYP2 or ACYP1 or ACYP1.
- Gall_nad + Gall_3pg => Gall_h + Gall_nadh + Gall_3php in the cytosol. Gall_PGCD, encoded by PHGDH.
- Gall_glu_L + Gall_3php => Gall_akg + Gall_pser_L in the cytosol. Gall_PSERT, encoded by PSAT1 or PSAT1.
- Gall_akg + Gall_ala_L <=> Gall_pyr + Gall_glu_L in the cytosol. Gall_ALATA_L, encoded by GPT or GPT2.
- Gall_akg + Gall_cys_L <=> Gall_glu_L + Gall_mercppyr in the cytosol. Gall_CYSTA, encoded by GOT1.
- Gall_atp + Gall_glu_L + Gall_cys_L => Gall_h + Gall_adp + Gall_pi + Gall_glucys in the cytosol. Gall_GLUCYS, encoded by GCLC and GCLM.
- Gall_adp + Gall_trdrd => Gall_h2o + Gall_dadp + Gall_trdox in the cytosol. Gall_RNDR1, encoded by (RRM1 and RRM2) or RRM2B.
- Gall_h + Gall_pep + Gall_dadp => Gall_pyr + Gall_datp in the cytosol. Gall_r0280, encoded by PKLR.
- Gall_datp + Gall_glc_D => Gall_h + Gall_dadp + Gall_g6p in the cytosol. Gall_r0355, encoded by GCK or HK1 or HK2 or HK3.
- Gall_atp + Gall_damp <=> Gall_adp + Gall_dadp in the cytosol. Gall_r0345, encoded by AK2 or AK1 or AK7 or AK5 or AK4 or 100507855.1.
- Gall_atp + Gall_dump <=> Gall_adp + Gall_dudp in the cytosol. Gall_URIDK3, no gene assigned.
- Gall_h + Gall_adp + Gall_pep => Gall_atp + Gall_pyr in the cytosol. Gall_PYK, encoded by PKM or PKLR or PKM or PKLR or PKM.
- Gall_atp + Gall_acgal => Gall_h + Gall_adp + Gall_acgal1p in the cytosol. Gall_ACGALK, no gene assigned.
- Gall_h + Gall_acgal1p + Gall_utp => Gall_ppi + Gall_udpacgal in the cytosol. Gall_UAGALDP, no gene assigned.
- Gall_h + Gall_atp + Gall_nmn <=> Gall_nad + Gall_ppi in the cytosol. Gall_NMNATr, encoded by NMNAT3 or NMNAT2 or NMNAT2.
- Gall_nad + Gall_12ppd_R => Gall_h + Gall_nadh + Gall_lald_D in the cytosol. Gall_ALCD21_D, encoded by ADH4 or PTGR3 or ADH1B or ADH5 or ADH7 or (ADH1B and ADH1A) or ADH1A or ADH6 or ADHFE1 or (ADH1B and ADH1C) or (ADH1C and ADH1A) or PTGR3 or ADH1C.
- Gall_h + Gall_nadph + Gall_3dsphgn => Gall_nadp + Gall_sphgn in the cytosol. Gall_3DSPHR, encoded by KDSR.
- Gall_h2o + Gall_nadp + Gall_acald => 2 Gall_h + Gall_nadph + Gall_ac in the cytosol. Gall_ALDD2y, encoded by ALDH9A1 or ALDH3B1 or ALDH3A1 or ALDH1A2 or ALDH1A2 or ALDH3B2 or ALDH1A2 or ALDH3A2 or ALDH1B1.
- Gall_atp + Gall_coa + Gall_ac => Gall_accoa + Gall_amp + Gall_ppi in the cytosol. Gall_ACS, encoded by ACSS2 or AACS or ACSS2.
- Gall_accoa + Gall_gam6p => Gall_h + Gall_coa + Gall_acgam6p in the cytosol. Gall_ACGAM6PSi, encoded by GNPNAT1.
- Gall_acgam6p <=> Gall_acgam1p in the cytosol. Gall_ACGAMPM, encoded by PGM3.
- Gall_h + Gall_acgam1p + Gall_utp => Gall_ppi + Gall_uacgam in the cytosol. Gall_UAGDP, encoded by UAP1 or UAP1L1.
- Gall_ppi + Gall_orot5p <=> Gall_orot + Gall_prpp in the cytosol. Gall_ORPT, encoded by UMPS.
- Gall_h + Gall_ncam + Gall_prpp => Gall_ppi + Gall_nmn in the cytosol. Gall_NMNS, encoded by NAMPT.
- Gall_h2o + Gall_nmn <=> Gall_nh4 + Gall_nicrnt in the cytosol. Gall_r0527, no gene assigned.
- Gall_h2o + Gall_cys_L <=> Gall_nh4 + Gall_h + Gall_pyr + Gall_HC00250 in the cytosol. Gall_r0193, encoded by CTH.
- Gall_o2 + 2 Gall_h + 2 Gall_3sala => 2 Gall_Lcyst in the cytosol. Gall_3SALAOX, no gene assigned.
- Gall_h + Gall_Lcyst => Gall_co2 + Gall_taur in the cytosol. Gall_LCYSTCBOXL, encoded by CSAD or GAD1 or GAD2 or GAD1.
- Gall_co2 + Gall_air <=> Gall_h + Gall_5aizc in the cytosol. Gall_AIRCr, encoded by PAICS.
- Gall_atp + Gall_asp_L + Gall_5aizc => Gall_h + Gall_adp + Gall_pi + Gall_25aics in the cytosol. Gall_PRASCS, encoded by PAICS.
- Gall_25aics => Gall_fum + Gall_aicar in the cytosol. Gall_ADSL2, encoded by ADSL or ADSL.
- Gall_10fthf + Gall_aicar <=> Gall_thf + Gall_fprica in the cytosol. Gall_AICART, encoded by ATIC.
- Gall_h2o + Gall_imp <=> Gall_fprica in the cytosol. Gall_IMPC, encoded by ATIC.
- Gall_10fthf + Gall_gar <=> Gall_h + Gall_thf + Gall_fgam in the cytosol. Gall_GARFT, encoded by GART or GART.
- Gall_h2o + Gall_atp + Gall_gln_L + Gall_fgam => Gall_h + Gall_adp + Gall_pi + Gall_glu_L + Gall_fpram in the cytosol. Gall_PRFGS, encoded by PFAS.
- Gall_atp + Gall_amp <=> 2 Gall_adp in the cytosol. Gall_ADK1, encoded by AK4 or AK4 or AK2 or AK2 or AK2 or AK4.
- Gall_atp + Gall_dgmp <=> Gall_adp + Gall_dgdp in the cytosol. Gall_DGK1, encoded by GUK1.
- Gall_atp + Gall_dtdp <=> Gall_adp + Gall_dttp in the cytosol. Gall_NDPK4, encoded by NME4.
- Gall_h + Gall_pep + Gall_dtdp <=> Gall_pyr + Gall_dttp in the cytosol. Gall_RE2954C, encoded by PKM.
- Gall_pyr + Gall_gln_L => Gall_ala_L + Gall_HC00591 in the cytosol. Gall_r0156, no gene assigned.
- Gall_h2o + Gall_HC00591 => Gall_nh4 + Gall_akg in the cytosol. Gall_r0085, encoded by NIT2.
- Gall_akg + Gall_Lkynr => Gall_glu_L + Gall_4aphdob in the cytosol. Gall_KYNAKGAT, encoded by AADAT or KYAT1 or AADAT.
- Gall_4aphdob => Gall_h2o + Gall_kynate in the cytosol. Gall_KYNATESYN, no gene assigned.
- Gall_h2o + Gall_o2 + Gall_adrnl => Gall_h2o2 + Gall_34dhmald + Gall_mma in the cytosol. Gall_41R1H2MAE12BOOX, encoded by MAOA or MAOB.
- Gall_h2o2 + 2 Gall_gthrd => 2 Gall_h2o + Gall_gthox in the cytosol. Gall_GTHP, encoded by PRDX2 or PRDX1 or GPX2 or GPX1 or PRDX1 or GPX1 or PRDX1 or PRDX2 or GPX4 or PRDX2.
- Gall_h + Gall_nadph + Gall_gthox => Gall_nadp + 2 Gall_gthrd in the cytosol. Gall_GTHO, encoded by GSR.
- Gall_nad + Gall_gthrd + Gall_fald <=> Gall_h + Gall_nadh + Gall_Sfglutth in the cytosol. Gall_FALDH, encoded by ADH5.
- Gall_h2o + Gall_Sfglutth => Gall_h + Gall_for + Gall_gthrd in the cytosol. Gall_SFGTH, encoded by ESD.
- Gall_nad + Gall_for => Gall_nadh + Gall_co2 in the cytosol. Gall_FDH, encoded by ALDH1L1.
- Gall_h + Gall_3dhguln <=> Gall_co2 + Gall_xylu_L in the cytosol. Gall_DGULND, no gene assigned.
- Gall_h2o + Gall_co2 <=> Gall_h + Gall_hco3 in the cytosol. Gall_H2CO3D, encoded by CA5A or CA5B.
- Gall_h + Gall_5htrp => Gall_co2 + Gall_srtn in the cytosol. Gall_5HLTDL, encoded by DDC.
- Gall_o2 + Gall_h + Gall_nadph + Gall_acetone => Gall_h2o + Gall_nadp + Gall_acetol in the cytosol. Gall_ACTNMO, encoded by CYP2E1.
- Gall_h + Gall_nadph + Gall_acetol => Gall_nadp + Gall_12ppd_S in the cytosol. Gall_ALR3, encoded by AKR1A1 or AKR7A2 or AKR1A1 or AKR1B1.
- Gall_nad + Gall_12ppd_S => Gall_h + Gall_nadh + Gall_lald_L in the cytosol. Gall_ALCD21_L, encoded by ADH6 or ADH1B or ADH1B and ADH1A or ADH5 or ADH1C or PTGR3 or ADHFE1 or ADH4 or ADH1A or (ADH1C and ADH1A) or PTGR3 or (ADH1B and ADH1C) or ADH7.
- Gall_h + Gall_amet => Gall_co2 + Gall_ametam in the cytosol. Gall_ADMDC, encoded by AMD1.
- Gall_ametam + Gall_spmd => Gall_h + Gall_sprm + Gall_5mta in the cytosol. Gall_SPRMS, encoded by SMS or SRM.
- Gall_pi + Gall_5mta => Gall_ade + Gall_5mdr1p in the cytosol. Gall_MTAP, encoded by MTAP.
- Gall_5mdr1p <=> Gall_5mdru1p in the cytosol. Gall_MTRI, no gene assigned.
- Gall_5mdru1p => Gall_h2o + Gall_dkmpp in the cytosol. Gall_MDRPD, no gene assigned.
- Gall_h2o + Gall_o2 + Gall_dkmpp => 2 Gall_h + Gall_pi + Gall_for + Gall_2kmb in the cytosol. Gall_DKMPPD, no gene assigned.
- Gall_glu_L + Gall_2kmb <=> Gall_akg + Gall_met_L in the cytosol. Gall_UNK3r, no gene assigned.
- Gall_akg + Gall_Lkynr <=> Gall_h2o + Gall_glu_L + Gall_kynate in the cytosol. Gall_RE1233C, encoded by KYAT1.
- Gall_h2o + Gall_gthrd <=> Gall_glu_L + Gall_cgly in the cytosol. Gall_r0129, encoded by (GGT5 or GGT1 or GGTLC1 or GGT2P or LOC102724197 or GGT7 or GGT6) or ((GGT5 or GGT1 or GGTLC1 or GGT2P or LOC102724197 or GGT7 or GGT6) and GGTLC2).
- Gall_h2o + Gall_cgly => Gall_cys_L + Gall_gly in the cytosol. Gall_AMPTASECG, encoded by ANPEP.
- Gall_o2 + Gall_cys_L => 2 Gall_h + Gall_3sala in the cytosol. Gall_CYSO, encoded by CDO1.
- 2 Gall_h + Gall_3sala => Gall_co2 + Gall_hyptaur in the cytosol. Gall_3SALACBOXL, encoded by CSAD or GAD1 or GAD2 or GAD1.
- Gall_o2 + 2 Gall_hyptaur => 2 Gall_taur in the cytosol. Gall_HYPTROX, no gene assigned.
- Gall_taur + Gall_cholcoa <=> Gall_coa + Gall_tchola in the cytosol. Gall_r0630, encoded by BAAT.
- Gall_atp + Gall_coa + Gall_Rtotal => Gall_amp + Gall_ppi + Gall_Rtotalcoa in the cytosol. Gall_R_group_phosphotase_1, no gene assigned.
- Gall_sphgn + Gall_Rtotalcoa => Gall_h + Gall_coa + Gall_dhcrm_hs in the cytosol. Gall_DSAT, no gene assigned.
- Gall_atp + Gall_coa + Gall_Rtotal3 => Gall_amp + Gall_ppi + Gall_Rtotal3coa in the cytosol. Gall_R_group_phosphotase_3, no gene assigned.
- Gall_Rtotal3coa + Gall_dag_hs => Gall_coa + Gall_tag_hs in the cytosol. Gall_DGAT, encoded by DGAT1 or DGAT2.
- Gall_crn + Gall_pmtcoa <=> Gall_coa + Gall_pmtcrn in the cytosol. Gall_C160CPT1, encoded by CPT1C or CPT1B or CPT1A or CPT1B or CPT1B.
- Gall_crn + Gall_arachdcoa <=> Gall_coa + Gall_arachdcrn in the cytosol. Gall_C204CPT1, encoded by CPT1A or CPT1B or CPT1B or CPT1B or CPT1B or CPT1C.
- Gall_accoa + Gall_crn <=> Gall_coa + Gall_acrn in the cytosol. Gall_CSNATr, encoded by CRAT.
- Gall_atp + Gall_coa + Gall_lnlnca => Gall_amp + Gall_ppi + Gall_lnlncacoa in the cytosol. Gall_FACOAL1832, encoded by ACSL1.
- Gall_h2o + Gall_dpcoa <=> 2 Gall_h + Gall_amp + Gall_pan4p in the cytosol. Gall_r0591, encoded by ENPP3 or ENPP1.
- 2 Gall_h + Gall_Rtotal2coa + Gall_alpa_hs => Gall_coa + Gall_pa_hs in the cytosol. Gall_AGPAT1, encoded by AGPAT2 or GPAT4 or AGPAT4 or AGPAT3 or AGPAT3 or AGPAT5 or AGPAT1 or MBOAT2.
- Gall_atp + Gall_coa + Gall_tmndnc => Gall_amp + Gall_ppi + Gall_tmndnccoa in the cytosol. Gall_FACOAL205, encoded by ACSL1.
- Gall_ppi + Gall_nicrnt <=> Gall_h + Gall_nac + Gall_prpp in the cytosol. Gall_r0391, encoded by NAPRT or QPRT.
- Gall_asp_L + Gall_cbp <=> Gall_h + Gall_pi + Gall_cbasp in the cytosol. Gall_ASPCTr, encoded by CAD.
- Gall_h2o + Gall_dhor_S <=> Gall_h + Gall_cbasp in the cytosol. Gall_DHORTS, encoded by CAD.
- Gall_h + Gall_nadph + Gall_biliverd => Gall_nadp + Gall_bilirub in the cytosol. Gall_BILIRED, encoded by BLVRB or BLVRA.
- Gall_bilirub + Gall_udpglcur <=> Gall_udp + Gall_bilglcur in the cytosol. Gall_UGT1A10c, no gene assigned.
- Gall_ctp + Gall_ump <=> Gall_udp + Gall_cdp in the cytosol. Gall_UMPK2, encoded by CMPK1.
- Gall_cmp + Gall_dgtp <=> Gall_cdp + Gall_dgdp in the cytosol. Gall_CYTK10, encoded by CMPK1.
- Gall_ctp + Gall_dcmp <=> Gall_cdp + Gall_dcdp in the cytosol. Gall_CYTK5, encoded by CMPK1.
- Gall_h + Gall_pep + Gall_cdp => Gall_pyr + Gall_ctp in the cytosol. Gall_r0153, encoded by PKLR.
- Gall_h + Gall_ctp + Gall_cholp => Gall_ppi + Gall_cdpchol in the cytosol. Gall_CHLPCTD, encoded by PCYT1A or PCYT1B.
- Gall_cdpchol + Gall_dag_hs => Gall_h + Gall_cmp + Gall_pchol_hs in the cytosol. Gall_CEPTC, encoded by CEPT1 or CHPT1.
- Gall_cdpdag_hs + Gall_inost <=> Gall_h + Gall_cmp + Gall_pail_hs in the cytosol. Gall_CDIPTr, encoded by CDIPT or CDIPT.
- Gall_h2o + Gall_cmp => Gall_pi + Gall_cytd in the cytosol. Gall_NTD4, encoded by NT5E or NT5C.
- Gall_h2o + Gall_h + Gall_cytd => Gall_nh4 + Gall_uri in the cytosol. Gall_CYTD, encoded by CDA or AICDA.
- Gall_h2o + Gall_h + Gall_gsn <=> Gall_nh4 + Gall_xtsn in the cytosol. Gall_r1384, no gene assigned.
- Gall_nh4 + Gall_atp + Gall_glu_L => Gall_h + Gall_adp + Gall_pi + Gall_gln_L in the cytosol. Gall_GLNS, encoded by SLC1A5.
- Gall_h2o + Gall_atp + Gall_asp_L + Gall_gln_L => Gall_h + Gall_glu_L + Gall_amp + Gall_ppi + Gall_asn_L in the cytosol. Gall_ASNS1, encoded by ASNS or ASNS or ASNS.
- 20.6508 Gall_h2o [cytosol] + 20.7045 Gall_atp [cytosol] + 0.38587 Gall_glu_L [cytosol] + 0.35261 Gall_asp_L [cytosol] + 0.036117 Gall_gtp [cytosol] + 0.50563 Gall_ala_L [cytosol] + 0.27942 Gall_asn_L [cytosol] + 0.046571 Gall_cys_L [cytosol] + 0.326 Gall_gln_L [cytosol] + 0.53889 Gall_gly [cytosol] + 0.39253 Gall_ser_L [cytosol] + 0.31269 Gall_thr_L [cytosol] + 0.59211 Gall_lys_L [cytosol] + 0.35926 Gall_arg_L [cytosol] + 0.15302 Gall_met_L [cytosol] + 0.023315 Gall_pail_hs [cytosol] + 0.039036 Gall_ctp [cytosol] + 0.15446 Gall_pchol_hs [cytosol] + 0.055374 Gall_pe_hs [cytosol] + 0.020401 Gall_chsterol [cytosol] + 0.002914 Gall_pglyc_hs [cytosol] + 0.011658 Gall_clpn_hs [cytosol] + 0.053446 Gall_utp [cytosol] + 0.27519 Gall_g6p [cytosol] + 0.12641 Gall_his_L [cytosol] + 0.15967 Gall_tyr_L [cytosol] + 0.28608 Gall_ile_L [cytosol] + 0.54554 Gall_leu_L [cytosol] + 0.013306 Gall_trp_L [cytosol] + 0.25947 Gall_phe_L [cytosol] + 0.41248 Gall_pro_L [cytosol] + 0.005829 Gall_ps_hs [cytosol] + 0.017486 Gall_sphmyln_hs [cytosol] + 0.35261 Gall_val_L [cytosol] => 20.6508 Gall_h [cytosol] + 20.6508 Gall_adp [cytosol] + 20.6508 Gall_pi [cytosol] + Gall_lipid_membrane [cytosol] + Gall_proteome [cytosol] + Gall_transcriptome [cytosol] + Gall_biomass_maintenance_dummy_objective. Gall_biomass_maintenance, no gene assigned.
- Gall_h + Gall_nadph + Gall_prostge2 => Gall_nadp + Gall_prostgf2 in the cytosol. Gall_CBR2, encoded by CBR1.
- Gall_nadp + Gall_56dthm <=> Gall_h + Gall_nadph + Gall_thym in the cytosol. Gall_DURAD2, encoded by DPYD.
- Gall_h2o + Gall_h + Gall_dcyt => Gall_nh4 + Gall_duri in the cytosol. Gall_DCYTD, encoded by CDA or AICDA.
- Gall_atp + Gall_duri => Gall_h + Gall_adp + Gall_dump in the cytosol. Gall_DURIK1, encoded by TK1 or TK2.
- Gall_mlthf + Gall_dump => Gall_dhf + Gall_dtmp in the cytosol. Gall_TMDS, encoded by TYMS.
- Gall_h + Gall_nadh + Gall_dhf => Gall_nad + Gall_thf in the cytosol. Gall_r0224, encoded by DHFR.
- Gall_nad + Gall_lald_D => Gall_h + Gall_nadh + Gall_mthgxl in the cytosol. Gall_ALCD22_D, encoded by ADH1C or ADHFE1 or (ADH1C and ADH1A) or ADH4 or ADH6 or PTGR3 or (ADH1B and ADH1A) or ADH5 or ADH1A or ADH1B or PTGR3 or ADH7 or (ADH1B and ADH1C).
- Gall_h + Gall_nadph + 0.1 Gall_dedol_L => Gall_nadp + 0.1 Gall_dolichol_L in the cytosol. Gall_DEDOLR_L, no gene assigned.
- Gall_ctp + 0.1 Gall_dolichol_L => Gall_h + Gall_cdp + 0.1 Gall_dolp_L in the cytosol. Gall_DOLK_L, no gene assigned.
- 0.1 Gall_dolp_L + Gall_udpg => Gall_udp + 0.1 Gall_dolglcp_L in the cytosol. Gall_UDPDOLPT_L, encoded by ALG5.